MetaCyc:pyrimidine ribonucleosides salvage I in an organism or community that the file does not name
Subsystem of Model Exported from COBRA Toolbox (emilpaulitz/PCM), a genome-scale metabolic model of an organism or community that the file does not name. It holds 3 reactions and 7 genes.

1. ATP:cytidine 5'-phosphotransferase, EC 2.7.1.213, 2.7.1.48
   Adenosine 5-triphosphate + Cytidine => Adenosine 5-diphosphate + Cytidine 5-monophosphate + H+, proton  (chloroplast)
   Genes: lcl_JAMSHJ010000003.1_prot_KAI5431153.1_7543 or lcl_JAMSHJ010000003.1_prot_KAI5431154.1_7544 or lcl_JAMSHJ010000004.1_prot_KAI5417254.1_2930 or lcl_JAMSHJ010000007.1_prot_KAI5392220.1_9816 or lcl_JAMSHJ010000007.1_prot_KAI5392221.1_9817
   Note: Imported from aragem model, gpr from Uniprot

2. cytidine aminohydrolase, EC 3.5.4.5
   H2O, water + H+, proton + Cytidine => Ammonia + Uridine  (chloroplast)
   Genes: Potri.006G150600 or Potri.018G066400
   Note: Evidence and GPR from Uniprot or BRENDA

3. ATP:uridine 5'-phosphotransferase, EC 2.7.1.213, 2.7.1.48
   Adenosine 5-triphosphate + Uridine => Adenosine 5-diphosphate + H+, proton + Uridine 5-phosphate  (chloroplast)
   Genes: lcl_JAMSHJ010000003.1_prot_KAI5431153.1_7543 or lcl_JAMSHJ010000003.1_prot_KAI5431154.1_7544 or lcl_JAMSHJ010000004.1_prot_KAI5417254.1_2930 or lcl_JAMSHJ010000007.1_prot_KAI5392220.1_9816 or lcl_JAMSHJ010000007.1_prot_KAI5392221.1_9817
   Note: Imported from aragem model, gpr from Uniprot